One subsystem of AGORA2 Staphylococcus aureus subsp aureus MN8, a genome-scale metabolic model of Staphylococcus aureus subsp aureus MN8, version 2.01: 6 reactions and 4 genes.

1. (5-Glutamyl)-peptide:amino-acid 5-glutamyltransferase, EC 2.3.2.2
   L-3-Cyanoalanine + L-glutamate + H+ ⇌ gamma-Glutamyl-beta-cyanoalanine + H2O  (cytosol)
   Genes: HMPREF0769_RS03865

2. (5-Glutamyl)-peptide:amino-acid 5-glutamyltransferase, EC 2.3.2.2
   L-3-Cyanoalanine + L-glutamate + 2 H+ → gamma-Glutamyl-3-aminopropiononitrile + CO2 + H2O  (cytosol)
   Genes: HMPREF0769_RS03865

3. Alanyl Aminopeptidase (Cys-Gly), EC 3.4.11.1, 3.4.11.2, 3.4.11.23, 3.4.13.-, 3.4.13.18
   L-cysteinylglycine + H2O → L-cysteine + Glycine  (cytosol)
   Genes: HMPREF0769_RS09050 or HMPREF0769_RS00290 or HMPREF0769_RS11435

4. Gamma-Glutamylcysteine Synthetase, EC 6.3.2.2
   ATP + L-cysteine + L-glutamate → ADP + gamma-L-Glutamyl-L-cysteine + H+ + phosphate  (cytosol)

5. Glutathione Synthetase, EC 6.3.2.3
   ATP + gamma-L-Glutamyl-L-cysteine + Glycine → ADP + Reduced glutathione + H+ + phosphate  (cytosol)

6. Gamma-glutamyltransferase, EC 2.3.2.2
   L-cysteinylglycine + L-glutamate → Reduced glutathione + H2O  (cytosol)
   Genes: HMPREF0769_RS03865

Subsystem: Glutathione metabolism